Histidine metabolism in Brachybacterium faecium (strain ATCC 43885 / DSM 4810 / NCIB 9860)
Subsystem of Path2Models BMID000000140708, a genome-scale metabolic model of Brachybacterium faecium (strain ATCC 43885 / DSM 4810 / NCIB 9860). It holds 20 reactions and 38 genes.
The model assigns no subsystems; reactions are grouped by the KEGG pathway of their KEGG reaction, so a group may be only a fragment of its pathway. Arrows are two-way because the pipeline did not curate directions.

reaction | equation | compartment | EC | gene rule | PMID
MNXR47198_i: 4-imidazolone-5-propanoate:oxygen oxidoreductase | H2O + dioxygen + 4-Imidazolone-5-propanoate <=> hydrogen peroxide + hydantoin-5-propionate | intracellular | 1.14.13.-, 1.17.3.2 | Bfae_01780 | -
MNXR55662_i: 4-imidazolone-5-propanoate amidohydrolase | H(+) + H2O + 4-Imidazolone-5-propanoate <=> H(+) + N-formimidoyl-L-glutamate(1-) | intracellular | 3.5.2.7 | Bfae_30700 or MetaCyc_GH3P_3064_MONOMER | -
MNXR33152_i: N-Formimino-L-glutamate formiminohydrolase | H2O + N-formimidoyl-L-glutamate(1-) <=> formamide + L-glutamate | intracellular | 3.5.3.8 | Bfae_30730 or MetaCyc_GH3P_3067_MONOMER | -
MNXR31722_i: 5-Amino-2-oxopentanoate:2-oxoglutarate aminotransferase | 3-(imidazol-4-yl)-2-oxopropyl phosphate(2-) + L-glutamate <=> L-histidinol phosphate(1-) + 2-oxoglutarate | intracellular | 2.6.1.9 | Bfae_22000 or Bfae_25490 or MetaCyc_GH3P_2195_MONOMER | -
MNXR14553_i: R00270 | H(+) + H2O + 4-oxoglutaramate <=> H(+) + NH4(+) + 2-oxoglutarate | intracellular | - | - | -
MNXR2963_i: L-histidine ammonia-lyase (urocanate-forming) | NH4(+) + trans-urocanate <=> L-histidine zwitterion | intracellular | 4.3.1.3 | Bfae_30680 or MetaCyc_GH3P_3062_MONOMER | -
MNXR59227_i: L-histidinal:NAD+ oxidoreductase | H2O + L-histidinal + NAD(+) <=> 2 H(+) + NADH(2-) + L-histidine zwitterion | intracellular | 1.1.1.23 | Bfae_22020 or MetaCyc_GH3P_2197_MONOMER | -
MNXR790_i: S-adenosyl-L-methionine:L-histidine N-methyltransferase | H(+) + S-adenosyl-L-homocysteine + N(pros)-methyl-L-histidine <=> L-histidine zwitterion + S-adenosyl-L-methionine | intracellular | 2.1.1.- | Bfae_14530 or Bfae_15820 | -
MNXR3098_i: Imidazole acetaldehyde:NAD+ oxidoreductase | 2 H(+) + NADH(2-) + imidazole-4-acetate <=> imidazole-4-acetaldehyde + H2O + NAD(+) | intracellular | 1.2.1.3 | Bfae_02560 or Bfae_28630 or MetaCyc_GH3P_253_MONOMER or MetaCyc_GH3P_1543_MONOMER or MetaCyc_GH3P_2857_MONOMER or MetaCyc_GH3P_3157_MONOMER | -
MNXR58251_i: L-Histidinol:NAD+ oxidoreductase | H(+) + NADH(2-) + L-histidinal <=> L-histidinol(1+) + NAD(+) | intracellular | 1.1.1.23 | Bfae_22020 or MetaCyc_GH3P_2197_MONOMER | -
MNXR2969_i: L-Histidinol-phosphate phosphohydrolase | L-histidinol(1+) + phosphate <=> L-histidinol phosphate(1-) + H2O | intracellular | 3.1.3.15 | Bfae_02750 or Bfae_19490 or MetaCyc_GH3P_1944_MONOMER | -
MNXR31741_i: R04558 | H(+) + D-erythro-1-(imidazol-4-yl)glycerol 3-phosphate(2-) + 5-amino-1-(5-phospho-D-ribosyl)imidazole-4-carboxamide(2-) + L-glutamate <=> 5-[(5-phospho-1-deoxy-D-ribulos-1-ylimino)methylamino]-1-(5-phospho-D-ribosyl)imidazole-4-carboxamide + L-glutamine zwitterion | intracellular | 2.4.2.-, 4.1.3.- | Bfae_14390 or Bfae_21970 or MetaCyc_GH3P_1435_MONOMER or MetaCyc_GH3P_2192_MONOMER | -
MNXR4439_i: N-(5'-Phospho-D-ribosylformimino)-5-amino-1- (5''-phospho-D-ribosyl)-4-imidazolecarboxamide ketol-isomerase | 1-(5-phospho-D-ribosyl)-5-[(5-phospho-D-ribosylamino)methylideneamino]imidazole-4-carboxamide(4-) <=> 5-[(5-phospho-1-deoxy-D-ribulos-1-ylimino)methylamino]-1-(5-phospho-D-ribosyl)imidazole-4-carboxamide | intracellular | 5.3.1.16 | Bfae_21950 or MetaCyc_GH3P_1435_MONOMER | -
MNXR32839_i: 5-Formiminotetrahydrofolate:L-glutamate N-formiminotransferase | L-glutamate + 5-formimidoyltetrahydrofolate(2-) <=> N-formimidoyl-L-glutamate(1-) + (6S)-5,6,7,8-tetrahydrofolate | intracellular | 2.1.2.5, 4.3.1.4 | Bfae_30730 | -
MNXR56038_i: 4,5-Dihydro-4-oxo-5-imidazolepropanoate hydro-lyase | H(+) + 4-Imidazolone-5-propanoate <=> H(+) + H2O + trans-urocanate | intracellular | 4.2.1.49 | Bfae_30710 or MetaCyc_GH3P_3065_MONOMER | -
MNXR55088_i: 1-(5-phospho-D-ribosyl)-ATP:diphosphate phospho-alpha-D-ribosyl-transferase | ATP + 5-phosphoribosyl diphosphate <=> diphosphate(3-) + 1-(5-phospho-D-ribosyl)-ATP | intracellular | 2.4.2.17 | Bfae_16070 or MetaCyc_GH3P_1603_MONOMER | -
MNXR4426_i: Phosphoribosyl-ATP pyrophosphohydrolase | H(+) + diphosphate(3-) + 1-(5-phosphoribosyl)-5'-AMP <=> 1-(5-phospho-D-ribosyl)-ATP + H2O | intracellular | 3.6.1.31 | Bfae_16080 or MetaCyc_GH3P_1604_MONOMER | -
MNXR3090_i: D-erythro-1-(Imidazol-4-yl)glycerol 3-phosphate hydro-lyase | 3-(imidazol-4-yl)-2-oxopropyl phosphate(2-) + H2O <=> D-erythro-1-(imidazol-4-yl)glycerol 3-phosphate(2-) | intracellular | 4.2.1.19 | Bfae_21990 or MetaCyc_GH3P_2194_MONOMER | -
MNXR4424_i: 1-(5-phospho-D-ribosyl)-AMP 1,6-hydrolase | 1-(5-phospho-D-ribosyl)-5-[(5-phospho-D-ribosylamino)methylideneamino]imidazole-4-carboxamide(4-) <=> 1-(5-phosphoribosyl)-5'-AMP + H2O | intracellular | 3.5.4.19 | Bfae_14840 or MetaCyc_GH3P_1480_MONOMER | -
MNXR59621_i: R04282 | H(+) + H2O + 4-Imidazolone-5-propanoate <=> H(+) + formyl-isoglutamine | intracellular | - | - | -

Genes: Bfae_01780, Bfae_30730, MetaCyc_GH3P_3067_MONOMER, Bfae_30700, MetaCyc_GH3P_3064_MONOMER, Bfae_30710, MetaCyc_GH3P_3065_MONOMER, Bfae_30680, MetaCyc_GH3P_3062_MONOMER, Bfae_02560, Bfae_28630, MetaCyc_GH3P_253_MONOMER, MetaCyc_GH3P_1543_MONOMER, MetaCyc_GH3P_2857_MONOMER, MetaCyc_GH3P_3157_MONOMER, Bfae_16070, MetaCyc_GH3P_1603_MONOMER, Bfae_22020, MetaCyc_GH3P_2197_MONOMER, Bfae_02750, Bfae_19490, MetaCyc_GH3P_1944_MONOMER, Bfae_22000, Bfae_25490, MetaCyc_GH3P_2195_MONOMER, Bfae_21990, MetaCyc_GH3P_2194_MONOMER, Bfae_21950, MetaCyc_GH3P_1435_MONOMER, Bfae_14840, MetaCyc_GH3P_1480_MONOMER, Bfae_16080, MetaCyc_GH3P_1604_MONOMER, Bfae_14390, Bfae_21970, MetaCyc_GH3P_2192_MONOMER, Bfae_14530, Bfae_15820